# De Novo Triacylglycerol Biosynthesis TG(20:1(11Z)/20:3(8Z,11Z,14Z)/22:5(4Z,7Z,10Z,13Z,16Z)) (SMP0076388, PW077404)

Organism: Bos taurus
Category: Metabolic

## Summary
A triglyceride (TG, triacylglycerol, TAG, or triacylglyceride) is an ester derived from glycerol and three fatty acids. Triglycerides are the main constituents of body fat in humans and other animals, as well as vegetable fat. They are also present in the blood to enable the bidirectional transference of adipose fat and blood glucose from the liver, and are a major component of human skin oils (Wikipedia). De novo biosynthesis of triglycerides is also known as the phosphatidic acid pathway, and it is mainly associated with the liver and adipose tissue. All membrane-localized enzymes are coloured dark green in the image. First, dihydroxyacetone phosphate (or glycerone phosphate) from glycolysis is used by the cytosolic enzyme glycerol-3-phosphate dehydrogenase [NAD(+)] to synthesize sn-glycerol 3-phosphate. Second, the mitochondrial outer membrane enzyme glycerol-3-phosphate acyltransferase esterifies an acyl-group to the sn-1 position of sn-glycerol 3-phosphate to form 1-acyl-sn-glycerol 3-phosphate (lysophosphatidic acid or LPA). The next three steps are localized to the endoplasmic reticulum membrane. The enzyme 1-acyl-sn-glycerol-3-phosphate acyltransferase converts LPA into phosphatidic acid (1,2-diacyl-sn-glycerol 3-phosphate) by esterifying an acyl-group to the sn-2 position of the glycerol backbone. Next, magnesium-dependent phosphatidate phosphatase catalyzes the conversion of phosphatidic acid into diacylglycerol. Last, the enzyme diacylglycerol O-acyltransferase synthesizes triacylglycerol from diacylglycerol and a fatty acyl-CoA.

## Proteins
Glycerol-3-phosphate dehydrogenase [NAD(+)], cytoplasmic (GPD1, Q5EA88); Dihydroxyacetone phosphate acyltransferase (GNPAT, A4IF87); Lipin 1 (LPIN1, E1BPE8); Diacylglycerol O-acyltransferase 1 (DGAT1, Q8MK44); 1-acyl-sn-glycerol-3-phosphate acyltransferase alpha (AGPAT1, Q95JH2)

## Metabolites
Coenzyme A; DG(20:1(11Z)/20:3(8Z,11Z,14Z)/0:0); Dihomo-gamma-Linolenoyl-CoA; Dihydroxyacetone phosphate; Glycerol 3-phosphate; Gondoyl-CoA; Hydrogen Ion; LPA(20:1(11Z)/0:0); NAD; NADH; Osbondoyl-CoA; PA(20:1(11Z)/20:3(8Z,11Z,14Z)); Phosphate; TG(20:1(11Z)/20:3(8Z,11Z,14Z)/22:5(4Z,7Z,10Z,13Z,16Z)); Water

## Steps
1. NADH + Dihydroxyacetone phosphate + Hydrogen Ion => NAD + Glycerol 3-phosphate; enzyme: Glycerol-3-phosphate dehydrogenase [NAD(+)], cytoplasmic (GPD1)
2. Gondoyl-CoA + Glycerol 3-phosphate => Coenzyme A + LPA(20:1(11Z)/0:0); enzyme: Dihydroxyacetone phosphate acyltransferase (GNPAT)
3. Transport: LPA(20:1(11Z)/0:0) [Mitochondrial Outer Membrane] => LPA(20:1(11Z)/0:0) [Endoplasmic Reticulum Membrane]
4. LPA(20:1(11Z)/0:0) + Dihomo-gamma-Linolenoyl-CoA => Coenzyme A + PA(20:1(11Z)/20:3(8Z,11Z,14Z)); enzyme: 1-acyl-sn-glycerol-3-phosphate acyltransferase alpha (AGPAT1)
5. Water + PA(20:1(11Z)/20:3(8Z,11Z,14Z)) => DG(20:1(11Z)/20:3(8Z,11Z,14Z)/0:0) + Phosphate; enzyme: Lipin 1 (LPIN1)
6. Osbondoyl-CoA + DG(20:1(11Z)/20:3(8Z,11Z,14Z)/0:0) => Coenzyme A + TG(20:1(11Z)/20:3(8Z,11Z,14Z)/22:5(4Z,7Z,10Z,13Z,16Z)); enzyme: Diacylglycerol O-acyltransferase 1 (DGAT1)

## Linked pathways
Glycolysis via Dihydroxyacetone phosphate